One subsystem of RECON1_biomass (MarindeMasLab/22123-computational-precision-medicine-course), a genome-scale metabolic model of Homo sapiens: 72 reactions and 12 genes.
The model file names no subsystems; reactions are grouped by the subsystem or pathway that their identifiers have in BiGG, VMH, KEGG or MetaCyc, so a group may be only a fragment of its pathway.

1. Acgagbside hs intracellular transport
   Alpha GalNAc globoside (homo sapiens) [cytosol] <-> Alpha GalNAc globoside (homo sapiens) [golgi apparatus]

2. Blood group intracellular transport
   Type IIIA glycolipid [golgi apparatus] <-> Type IIIA glycolipid [cytosol]

3. Blood group intracellular transport
   Type IIIAb [golgi apparatus] <-> Type IIIAb [cytosol]

4. Acetate transport, Golgi apparatus
   Acetate [cytosol] <-> Acetate [golgi apparatus]

5. N-acetyl-galactosamine intracellular transport
   N-Acetyl-D-galactosamine [golgi apparatus] <-> N-Acetyl-D-galactosamine [cytosol]

6. Acgbgbside hs intracellular transport
   Beta GalNAc globoside (homo sapiens) [cytosol] <-> Beta GalNAc globoside (homo sapiens) [golgi apparatus]

7. Acn13acngalgbside hs intracellular transport
   Sialyl (1,3) sialyl (2,6) galactosylgloboside (homo sapiens) [cytosol] <-> Sialyl (1,3) sialyl (2,6) galactosylgloboside (homo sapiens) [golgi apparatus]

8. Acn23acngalgbside intracellular transport
   Sialyl (2,3) sialyl (2,6) galactosylgloboside (homo sapiens) [cytosol] <-> Sialyl (2,3) sialyl (2,6) galactosylgloboside (homo sapiens) [golgi apparatus]

9. Blood group intracellular transport
   3',8'-LD1 [golgi apparatus] <-> 3',8'-LD1 [cytosol]

10. Acnacngalgbside hs intracellular transport
   Disialyl galactosylgloboside (homo sapiens) [cytosol] <-> Disialyl galactosylgloboside (homo sapiens) [golgi apparatus]

11. Blood group intracellular transport
   VI3NeuAc-nLc6Cer [golgi apparatus] <-> VI3NeuAc-nLc6Cer [cytosol]

12. Ceramide transport protein
   Ceramide (homo sapiens) [cytosol] <-> Ceramide (homo sapiens) [golgi apparatus]
   Genes: CERT1

13. Ceramide transport protein
   Glucocerebroside (homo sapiens) [cytosol] <-> Glucocerebroside (homo sapiens) [golgi apparatus]
   Genes: CERT1

14. Choline phosphate intracellular transport
   Choline phosphate [cytosol] <-> Choline phosphate [golgi apparatus]

15. Choline intracellular transport
   Choline [golgi apparatus] <-> Choline [cytosol]

16. Cholesterol efflux (ATP depedent), golgi
   ATP [cytosol] + Chsterol c [golgi apparatus] + H2O [cytosol] -> ADP [cytosol] + Chsterol c [cytosol] + H+ [cytosol] + Phosphate [cytosol]
   Genes: ABCA1

17. Digalside hs intracellular transport
   Digalactosylceramide [cytosol] <-> Digalactosylceramide [golgi apparatus]

18. CMP-Sia Golgi transport via CMP antiport
   CMP [golgi apparatus] + CMP-N-acetylneuraminate [cytosol] <-> CMP [cytosol] + CMP-N-acetylneuraminate [golgi apparatus]
   Genes: SLC35A1

19. CO2 Golgi transport
   CO2 [cytosol] <-> CO2 [golgi apparatus]

20. Digalsgalside hs intracellular transport
   Digalactosylceramidesulfate [cytosol] <-> Digalactosylceramidesulfate [golgi apparatus]

21. Blood group intracellular transport
   Ley glycolipid [golgi apparatus] <-> Ley glycolipid [cytosol]

22. Blood group intracellular transport
   V3Fuc,III3Fuc-nLc6Cer [golgi apparatus] <-> V3Fuc,III3Fuc-nLc6Cer [cytosol]

23. Blood group intracellular transport
   (Gal)4 (Glc)1 (GlcNAc)3 (LFuc)3 (Cer)1 [golgi apparatus] <-> (Gal)4 (Glc)1 (GlcNAc)3 (LFuc)3 (Cer)1 [cytosol]

24. Blood group intracellular transport
   (Gal)3 (Glc)1 (GlcNAc)2 (LFuc)3 (Cer)1 [golgi apparatus] <-> (Gal)3 (Glc)1 (GlcNAc)2 (LFuc)3 (Cer)1 [cytosol]

25. Blood group intracellular transport
   Leb glycolipid [golgi apparatus] <-> Leb glycolipid [cytosol]

26. Blood group intracellular transport
   Lacto-N-fucopentaosyl III ceramide [golgi apparatus] <-> Lacto-N-fucopentaosyl III ceramide [cytosol]

27. Blood group intracellular transport
   (Gal)3 (Glc)1 (GlcNAc)1 (LFuc)2 (Cer)1 [golgi apparatus] <-> (Gal)3 (Glc)1 (GlcNAc)1 (LFuc)2 (Cer)1 [cytosol]

28. Fucgalgbside hs intracellular transport
   Fucosyl galactosylgloboside (homo sapiens) [cytosol] <-> Fucosyl galactosylgloboside (homo sapiens) [golgi apparatus]

29. Blood group intracellular transport
   III3Fuc-nLc6Cer [golgi apparatus] <-> III3Fuc-nLc6Cer [cytosol]

30. Blood group intracellular transport
   Lea glycolipid [golgi apparatus] <-> Lea glycolipid [cytosol]

31. Blood group intracellular transport
   (Gal)2 (GalNAc)1 (Glc)1 (GlcNAc)1 (LFuc)2 (Cer)1 [golgi apparatus] <-> (Gal)2 (GalNAc)1 (Glc)1 (GlcNAc)1 (LFuc)2 (Cer)1 [cytosol]

32. Blood group intracellular transport
   IV3-a-NeuAc,III3-a-Fuc-nLc4Cer [golgi apparatus] <-> IV3-a-NeuAc,III3-a-Fuc-nLc4Cer [cytosol]

33. Blood group intracellular transport
   IV3-a-Neu5Ac,III4-a-Fuc-Lc4Cer [golgi apparatus] <-> IV3-a-Neu5Ac,III4-a-Fuc-Lc4Cer [cytosol]

34. Blood group intracellular transport
   (Gal)3 (Glc)1 (GlcNAc)1 (LFuc)1 (Cer)1 [golgi apparatus] <-> (Gal)3 (Glc)1 (GlcNAc)1 (LFuc)1 (Cer)1 [cytosol]

35. Blood group intracellular transport
   (Gal)4 (Glc)1 (GlcNAc)2 (LFuc)1 (Cer)1 [golgi apparatus] <-> (Gal)4 (Glc)1 (GlcNAc)2 (LFuc)1 (Cer)1 [cytosol]

36. Blood group intracellular transport
   (Gal)6 (Glc)1 (GlcNAc)3 (LFuc)2 (Cer)1 [golgi apparatus] <-> (Gal)6 (Glc)1 (GlcNAc)3 (LFuc)2 (Cer)1 [cytosol]

37. Galgalgalthcrm hs intracellular transport
   Gal-Gal-Gal-Gal-Gal-Glc-Cer (homo sapiens) [cytosol] <-> Gal-Gal-Gal-Gal-Gal-Glc-Cer (homo sapiens) [golgi apparatus]

38. Galgluside hs intracellular transport
   Galactosyl glucosyl ceramide [cytosol] <-> Galactosyl glucosyl ceramide [golgi apparatus]

39. Galactocerebroside intracellular transport
   Galactocerebroside (homo sapiens) [cytosol] <-> Galactocerebroside (homo sapiens) [golgi apparatus]

40. Gd1b2 hs intracellular transport
   GD1beta (homo sapiens) [cytosol] <-> GD1beta (homo sapiens) [golgi apparatus]

41. Gd1c hs  intracellular transport
   GD1c (homo sapiens) [cytosol] <-> GD1c (homo sapiens) [golgi apparatus]

42. GDPFuc Golgi transport via CMP antiport
   GDP-L-fucose [cytosol] + GMP [golgi apparatus] <-> GDP-L-fucose [golgi apparatus] + GMP [cytosol]
   Genes: SLC35C1

43. GDP intracellular transport
   GDP [cytosol] <-> GDP [golgi apparatus]

44. Glucose transport, Golgi apparatus
   D-Glucose [cytosol] <-> D-Glucose [golgi apparatus]
   Genes: SLC2A1

45. Gp1calpha hs intracellular transport
   GP1c alpha (homo sapiens) [cytosol] <-> GP1c alpha (homo sapiens) [golgi apparatus]

46. Gp1c hs intracellular transport
   GP1c (homo sapiens) [cytosol] <-> GP1c (homo sapiens) [golgi apparatus]

47. Gq1balpha hs intracellular transport
   GQ1balpha (homo sapiens) [cytosol] <-> GQ1balpha (homo sapiens) [golgi apparatus]

48. Gq1b hs intracellular transport
   GQ1b (homo sapiens) [cytosol] <-> GQ1b (homo sapiens) [golgi apparatus]

49. Gt1a hs intracellular transport
   GT1a (homo sapiens) [cytosol] <-> GT1a (homo sapiens) [golgi apparatus]

50. Galacglcgalgbside hs intracellular transport
   Gal-GlcNAc-Gal globoside (homo sapiens) [cytosol] <-> Gal-GlcNAc-Gal globoside (homo sapiens) [golgi apparatus]

51. H2O transport, Golgi apparatus
   H2O [cytosol] <-> H2O [golgi apparatus]

52. Potassium transport  via proton antiport
   H+ [golgi apparatus] + Potassium [cytosol] <-> H+ [cytosol] + Potassium [golgi apparatus]
   Genes: SLC9A7 or SLC9A8

53. Mannose efflux from Golgi apparatus
   D-Mannose [golgi apparatus] -> D-Mannose [cytosol]

54. Sodium proton antiporter (H:NA is 1:1)
   H+ [golgi apparatus] + Sodium [cytosol] <-> H+ [cytosol] + Sodium [golgi apparatus]
   Genes: SLC9A7 or SLC9A8

55. Oagd3 hs intracellular transport
   9-O-Acetylated GD3 (homo sapiens) [cytosol] <-> 9-O-Acetylated GD3 (homo sapiens) [golgi apparatus]

56. Oagt3 hs intracellular transport
   9-O-Acetylated GT3 (homo sapiens) [cytosol] <-> 9-O-Acetylated GT3 (homo sapiens) [golgi apparatus]

57. Phosphatidylethanolamine scramblase
   Phosphatidylethanolamine (homo sapiens) [cytosol] <-> Phosphatidylethanolamine (homo sapiens) [golgi apparatus]

58. Phosphate transport, Golgi apparatus
   Phosphate [golgi apparatus] -> Phosphate [cytosol]

59. Phosphatidylserine scramblase
   Phosphatidylserine (homo sapiens) [cytosol] <-> Phosphatidylserine (homo sapiens) [golgi apparatus]

60. 3'-Phosphoadenylyl sufate Golgi transport
   3'-Phosphoadenylyl sulfate [cytosol] <-> 3'-Phosphoadenylyl sulfate [golgi apparatus]
   Genes: SLC35B2

61. Adenosine 3',5'-bisphosphate Golgi transport
   Adenosine 3',5'-bisphosphate [golgi apparatus] -> Adenosine 3',5'-bisphosphate [cytosol]

62. Phosphatidate scramblase
   Phosphatidic acid (homo sapiens) [cytosol] <-> Phosphatidic acid (homo sapiens) [golgi apparatus]

63. Sgalside hs intracellular transport
   Sulfatide galactocerebroside (homo sapiens) [cytosol] <-> Sulfatide galactocerebroside (homo sapiens) [golgi apparatus]

64. Phosphatidylcholine scramblase
   Phosphatidylcholine (homo sapiens) [cytosol] <-> Phosphatidylcholine (homo sapiens) [golgi apparatus]

65. Sphingomyelin intracellular transport
   Sphingomyelin (homo sapiens) [cytosol] <-> Sphingomyelin (homo sapiens) [golgi apparatus]

66. Xyl-L-Ser (protein) transport from endoplasmic reticulum to Golgi apparatus
   Xyl-L-Ser (protein) [endoplasmic reticulum] -> Xyl-L-Ser (protein) [golgi apparatus]

67. UDP-Gal Golgi transport via CMP antiport
   UDPgalactose [cytosol] + UMP [golgi apparatus] <-> UDPgalactose [golgi apparatus] + UMP [cytosol]
   Genes: SLC35A2

68. UDPGlcA Golgi transport via UMP antiport
   UDP-D-glucuronate [golgi apparatus] + UMP [cytosol] <-> UDP-D-glucuronate [cytosol] + UMP [golgi apparatus]

69. UDP-Glc Golgi transport via CMP antiport
   UDPglucose [cytosol] + UMP [golgi apparatus] <-> UDPglucose [golgi apparatus] + UMP [cytosol]
   Genes: SLC35B4 or SLC35A3 or SLC35D2

70. UDP-Xyl Golgi transport via CMP antiport
   UDP-D-xylose [cytosol] + UMP [golgi apparatus] <-> UDP-D-xylose [golgi apparatus] + UMP [cytosol]
   Genes: SLC35B4

71. UDP-GalNAc Golgi transport via CMP antiport
   UDP-N-acetyl-D-galactosamine [cytosol] + UMP [golgi apparatus] <-> UDP-N-acetyl-D-galactosamine [golgi apparatus] + UMP [cytosol]
   Genes: SLC35A2

72. UDP-GlcNAc Golgi transport via CMP antiport
   UDP-N-acetyl-D-glucosamine [cytosol] + UMP [golgi apparatus] <-> UDP-N-acetyl-D-glucosamine [golgi apparatus] + UMP [cytosol]
   Genes: SLC35D2

Genes: CERT1, ABCA1, SLC35A1, SLC35C1, SLC2A1, SLC9A7, SLC9A8, SLC35B2, SLC35A2, SLC35B4, SLC35A3, SLC35D2

Subsystem: Transport, Golgi Apparatus